MAG9 (Sahak212/metabolic_models): L-threonine biosynthesis
Organism: an organism or community that the file does not name
3 reactions and 2 genes.

1. ATP:L-homoserine O-phosphotransferase (rxn01300_c0), EC 2.7.1.39
   ATP + L-Homoserine → H+ + ADP + O-Phospho-L-homoserine  (cytosol)
   Genes: contig_201_pilon_pilon_878311_877424

2. O-phospho-L-homoserine phosphate-lyase (adding water;L-threonine-forming) (rxn01069_c0), EC 4.2.3.1
   H2O + O-Phospho-L-homoserine ⇌ Phosphate + L-Threonine  (cytosol)
   Genes: contig_201_pilon_pilon_879394_878387

3. O-Phospho-4-hydroxy-L-threonine phospho-lyase (adding water) (rxn03446_c0), EC 4.2.3.1
   H2O + 4-(Phosphonooxy)-threonine ⇌ Phosphate + 4-Hydroxy-L-threonine  (cytosol)
   Genes: contig_201_pilon_pilon_879394_878387

Genes: contig_201_pilon_pilon_879394_878387, contig_201_pilon_pilon_878311_877424